Cardiolipin Biosynthesis CL(16:0/i-16:0/20:0/25:0) (SMP0208577)

Organism: Homo sapiens
Category: Metabolic

Reactions among these elements
1. Dihydroxyacetone phosphate + NADH => Glycerol 3-phosphate + NAD; catalysed by Glycerol-3-phosphate dehydrogenase [NAD(+)], cytoplasmic (GPD1)

Proteins
Glycerol-3-phosphate dehydrogenase [NAD(+)], cytoplasmic (GPD1, P21695); 1-Acyl-sn-glycerol-3-phosphate acyltransferase epsilon (AGPAT5, Q9NUQ2); Phosphatidate cytidylyltransferase 2 (CDS2, O95674); CDP-diacylglycerol--glycerol-3-phosphate 3-phosphatidyltransferase, mitochondrial (PGS1, Q32NB8); Phosphatidylglycerophosphatase and protein-tyrosine phosphatase 1 (PTPMT1, Q8WUK0); Cardiolipin synthase (CRLS1, Q9UJA2); Glycerol-3-phosphate acyltransferase

Genes in the diagram
GPAM

Metabolites
CDP-DG(20:0/25:0); Coenzyme A; Cytidine monophosphate; Cytidine triphosphate; Dihydroxyacetone phosphate; Glycerol 3-phosphate; Hydrogen Ion; Isohexadecanoyl-CoA; LysoPA(16:0/0:0); NAD; NADH; PG(16:0/16:0); Phosphate; Pyrophosphate; Water

Summary
Cardiolipin (CL) is an important component of the inner mitochondrial membrane where it constitutes about 20% of the total lipid composition. It is essential for the optimal function of numerous enzymes that are involved in mitochondrial energy metabolism (Wikipedia). Cardiolipin biosynthesis occurs mainly in the mitochondria, but there also exists an alternative synthesis route for CDP-diacylglycerol that takes place in the endoplasmic reticulum. This second route may supplement this pathway. All membrane-localized enzymes are coloured dark green in the image. First, dihydroxyacetone phosphate (or glycerone phosphate) from glycolysis is used by the cytosolic enzyme glycerol-3-phosphate dehydrogenase [NAD(+)] to synthesize sn-glycerol 3-phosphate. Second, the mitochondrial outer membrane enzyme glycerol-3-phosphate acyltransferase esterifies an acyl-group to the sn-1 position of sn-glycerol 3-phosphate to form 1-acyl-sn-glycerol 3-phosphate (lysophosphatidic acid or LPA). Third, the enzyme 1-acyl-sn-glycerol-3-phosphate acyltransferase converts LPA into phosphatidic acid (PA or 1,2-diacyl-sn-glycerol 3-phosphate) by esterifying an acyl-group to the sn-2 position of the glycerol backbone. PA is then transferred to the inner mitochondrial membrane to continue cardiolipin synthesis. Fourth, magnesium-dependent phosphatidate cytidylyltransferase catalyzes the conversion of PA into CDP-diacylglycerol. Fifth, CDP-diacylglycerol--glycerol-3-phosphate 3-phosphatidyltransferase synthesizes phosphatidylglycerophosphate (PGP). Sixth, phosphatidylglycerophosphatase and protein-tyrosine phosphatase dephosphorylates PGP to form phosphatidylglycerol (PG). Last, cardiolipin synthase catalyzes the synthesis of cardiolipin by transferring a phosphatidyl group from a second CDP-diacylglycerol to PG. It requires a divalent metal cation cofactor.

References
PMID 16678169, PMID 21173190, PMID 22409430, PMID 18238778, PMID 24549054, PMID 7772607, PMID 14702039, PMID 17974005